Pathway: Thiamine metabolism - Methylorubrum extorquens CM4
KEGG pathway mch00730
Organism: Methylorubrum extorquens CM4 (Prokaryotes > Bacteria > Alphaproteobacteria > Methylorubrum)
Genes are placed on KEGG's reference pathway by orthology. The organism may not use every step.
Class: Metabolism > Metabolism of cofactors and vitamins

## Thiamine biosynthesis, prokaryotes, AIR (+ DXP/glycine) => TMP/TPP (module M00895, partly present)
Step 1: Sulfur-carrier protein => Adenylyl-[sulfur-carrier protein]. Reaction R07459. No gene is listed for this step.
Step 2: Adenylyl-[sulfur-carrier protein] => Thiocarboxy-[sulfur-carrier protein]. Reaction R07461. No gene is listed for this step.
Step 3: New starting compound: Glycine => Iminoglycine. Glycine + Oxygen <=> Iminoglycine + Hydrogen peroxide (R07463, EC 1.4.3.19). Catalysed by glycine oxidase: Mchl_0616.
Step 4: 1-Deoxy-D-xylulose 5-phosphate + Iminoglycine + Thiocarboxy-[sulfur-carrier protein] => 2-[(2R,5Z)-2-Carboxy-4-methylthiazol-5(2H)-ylidene]ethyl phosphate. 1-Deoxy-D-xylulose 5-phosphate + Iminoglycine + Thiocarboxy-[sulfur-carrier protein] <=> 2-[(2R,5Z)-2-Carboxy-4-methylthiazol-5(2H)-ylidene]ethyl phosphate + Sulfur-carrier protein + 2 H2O (R10247, EC 2.8.1.10). Catalysed by thiazole synthase: Mchl_0614.
Step 5: 2-[(2R,5Z)-2-Carboxy-4-methylthiazol-5(2H)-ylidene]ethyl phosphate => 2-(2-Carboxy-4-methylthiazol-5-yl)ethyl phosphate. Reaction R09977. No gene is listed for this step.
Step 6: New starting compound: Aminoimidazole ribotide => 4-Amino-2-methyl-5-(phosphooxymethyl)pyrimidine. Aminoimidazole ribotide + S-Adenosyl-L-methionine <=> 4-Amino-2-methyl-5-(phosphooxymethyl)pyrimidine + 5'-Deoxyadenosine + L-Methionine + Formate + CO (R03472, EC 4.1.99.17). Catalysed by phosphomethylpyrimidine synthase: Mchl_1891.
Step 7: 4-Amino-2-methyl-5-(phosphooxymethyl)pyrimidine => 4-Amino-5-hydroxymethyl-2-methylpyrimidine diphosphate. ATP + 4-Amino-2-methyl-5-(phosphooxymethyl)pyrimidine <=> ADP + 4-Amino-5-hydroxymethyl-2-methylpyrimidine diphosphate (R04509, EC 2.7.4.7). Catalysed by hydroxymethylpyrimidine/phosphomethylpyrimidine kinase: Mchl_4934.
Step 8: 4-Amino-5-hydroxymethyl-2-methylpyrimidine diphosphate + 2-(2-Carboxy-4-methylthiazol-5-yl)ethyl phosphate => Thiamin monophosphate. 4-Amino-5-hydroxymethyl-2-methylpyrimidine diphosphate + 2-(2-Carboxy-4-methylthiazol-5-yl)ethyl phosphate <=> Thiamin monophosphate + Diphosphate + CO2 (R10712, EC 2.5.1.3). Catalysed by thiamine-phosphate pyrophosphorylase: Mchl_2647, Mchl_0613, Mchl_4935.
Step 9: Thiamin monophosphate => Thiamin diphosphate. ATP + Thiamin monophosphate <=> ADP + Thiamin diphosphate (R00617, EC 2.7.4.16). Catalysed by thiamine-monophosphate kinase: Mchl_3484.

## Thiamine salvage pathway, HMP/HET => TMP (module M00899, partly present)
Step 1: 5-(2-Hydroxyethyl)-4-methylthiazole => 4-Methyl-5-(2-phosphooxyethyl)thiazole. Reaction R04448. No gene is listed for this step.
Step 2: New starting compound: 4-Amino-5-hydroxymethyl-2-methylpyrimidine => 4-Amino-2-methyl-5-(phosphooxymethyl)pyrimidine. ATP + 4-Amino-5-hydroxymethyl-2-methylpyrimidine <=> ADP + 4-Amino-2-methyl-5-(phosphooxymethyl)pyrimidine (R03471, EC 2.7.1.49). Catalysed by hydroxymethylpyrimidine/phosphomethylpyrimidine kinase: Mchl_4934.
Step 3: 4-Amino-2-methyl-5-(phosphooxymethyl)pyrimidine => 4-Amino-5-hydroxymethyl-2-methylpyrimidine diphosphate. Reaction R04509 (Mchl_4934), as in step 7 of module M00895.
Step 4: 4-Amino-5-hydroxymethyl-2-methylpyrimidine diphosphate + 4-Methyl-5-(2-phosphooxyethyl)thiazole => Thiamin monophosphate. 4-Amino-5-hydroxymethyl-2-methylpyrimidine diphosphate + 4-Methyl-5-(2-phosphooxyethyl)thiazole <=> Diphosphate + Thiamin monophosphate (R03223, EC 2.5.1.3). Catalysed by thiamine-phosphate pyrophosphorylase: Mchl_2647, Mchl_0613, Mchl_4935.

## Further reactions
Thiamin monophosphate => Thiamine. Thiamin monophosphate + H2O <=> Thiamine + Orthophosphate (R02135, EC 3.1.3.100). Catalysed by ribosome biogenesis GTPase / thiamine phosphate phosphatase: Mchl_1149.
Thiamin diphosphate => Thiamin monophosphate. Thiamin diphosphate + H2O <=> Thiamin monophosphate + Orthophosphate (R00615, EC 3.6.1.-). Catalysed by ribosome biogenesis GTPase / thiamine phosphate phosphatase: Mchl_1149.
Thiamin diphosphate => Thiamin triphosphate. Thiamin diphosphate + ADP <=> Thiamin triphosphate + AMP (R11319, EC 2.7.4.3). Catalysed by adenylate kinase: Mchl_2458.
Thiamine => 4-Amino-5-hydroxymethyl-2-methylpyrimidine + 5-(2-Hydroxyethyl)-4-methylthiazole. Thiamine + H2O <=> 4-Amino-5-hydroxymethyl-2-methylpyrimidine + 5-(2-Hydroxyethyl)-4-methylthiazole + H+ (R02133, EC 3.5.99.2). Catalysed by thiaminase (transcriptional activator TenA): Mchl_4918.
Thiamine => Thiamin monophosphate. ATP + Thiamine <=> ADP + Thiamin monophosphate (R02134, EC 2.7.1.89). Catalysed by thiamine kinase: Mchl_2091.
4-Amino-5-aminomethyl-2-methylpyrimidine => 4-Amino-5-hydroxymethyl-2-methylpyrimidine. 4-Amino-5-aminomethyl-2-methylpyrimidine + H2O <=> 4-Amino-5-hydroxymethyl-2-methylpyrimidine + Ammonia (R09993, EC 3.5.99.2). Catalysed by thiaminase (transcriptional activator TenA): Mchl_4918.
D-Glyceraldehyde 3-phosphate + Pyruvate => 1-Deoxy-D-xylulose 5-phosphate. Pyruvate + D-Glyceraldehyde 3-phosphate <=> 1-Deoxy-D-xylulose 5-phosphate + CO2 (R05636, EC 2.2.1.7). Catalysed by 1-deoxy-D-xylulose-5-phosphate synthase: Mchl_4678, Mchl_2215.
[Enzyme]-cysteine + L-Cysteine => [Enzyme]-S-sulfanylcysteine. [Enzyme]-cysteine + L-Cysteine <=> [Enzyme]-S-sulfanylcysteine + L-Alanine (R07460, EC 2.8.1.7). Catalysed by cysteine desulfurase: Mchl_4344.
